EMBL GEMs Eggerthia catenaformis OT 569 DSM 20559: Reactions with no subsystem
Organism: Eggerthia catenaformis OT 569 DSM 20559
12 reactions and 9 genes.

reaction | equation | compartment | EC | gene rule | PMID
Alcohol dehydrogenase (ethanol, NADP) | Acetaldehyde + H+ + NADPH => Ethanol + NADP+ | cytosol | 1.1.1.71 | HMPREF9943_RS06635 [WP_004803270_1] | -
Alcohol dehydrogenase (butanol) NADP depnedent | NADP+ + Butanol => Butanal + H+ + NADPH | cytosol | 1.1.1, 1.1.1.-, 1.1.1.1 | HMPREF9943_RS03565 [WP_004802103_1] | -
4 carboxymuconolactone decarboxylase | 4-Carboxymuconolactone => CO2 + H+ + 5-Oxo-4,5-dihydrofuran-2-acetate | cytosol | 4.1.1.44 | - | -
3 hydroxyacyl CoA dehydratase  3 hydroxydodecanoyl CoA | (S)-3-Hydroxydodecanoyl-CoA <=> H2O + Trans Dodec 2 enoyl CoA | cytosol | - | - | -
Glutathione peroxidase | Oxidized glutathione + 2 H2O <=> 2 Reduced glutathione + Hydrogen peroxide | extracellular space | - | HMPREF9943_RS03765 [WP_004802165_1] | -
3 hydroxyacyl CoA dehydrogenase  acetoacetyl CoA | Acetoacetyl-CoA + H+ + NADH <=> NAD+ + S 3 Hydroxybutyryl CoA | cytosol | - | HMPREF9943_RS07845 [WP_004803726_1] | -
3 hydroxyacyl CoA dehydratase  3 hydroxybutanoyl CoA | S 3 Hydroxybutyryl CoA <=> Crotonoyl-CoA + H2O | cytosol | - | - | -
IMP cyclohydrolase | 5-Formamido-1-(5-phospho-D-ribosyl)imidazole-4-carboxamide => H2O + IMP | cytosol | 3.5.4.10 | HMPREF9943_RS07110 [WP_004803469_1] | -
Phosphoglycerate mutase | 3-Phospho-D-glycerate <=> D-Glycerate 2-phosphate | cytosol | 5.4.2.12 | HMPREF9943_RS01575 [WP_004801428_1] or gpmI [WP_004803242_1] | -
Biomass reaction | 0.000215957 10-Formyltetrahydrofolate + 0.497466 L-Alanine + 0.000215957 S-Adenosyl-L-methionine + 0.286451 L-Arginine + 0.233442 L-Asparagine + 0.233442 L-Aspartate + 52.4155 ATP + 0.00504062 Calcium + 0.00504062 Chloride + 0.000557809 CoA + 9.68419e-05 Co2+ + 0.129292 CTP + 0.000686609 Cu2+ + 0.0886878 L-Cysteine + 0.0253397 DATP + 0.0261638 DCTP + 0.0261638 DGTP + 0.0253397 DTTP + 0.000215957 FAD + 0.00650293 Fe2+ + 0.00756142 Fe3+ + 0.254849 L-Glutamine + 0.254849 L-Glutamate + 0.59329 Glycine + 0.208303 GTP + 47.0666 H2O + 0.0917461 L-Histidine + 0.281354 L-Isoleucine + 0.189029 Potassium + 0.436303 L-Leucine + 0.332324 L-Lysine + 0.148832 L-Methionine + 0.00840103 Magnesium + 0.000215957 5,10-Methylenetetrahydrofolate + 0.000669178 Mn2+ + 9.68419e-05 Menaquinol 8 + 0.00177318 NAD+ + 0.000432883 NADP+ + 0.179414 L-Phenylalanine + 0.214074 L-Proline + 0.000215957 Pyridoxal 5'-phosphate + 0.000215957 Riboflavin + 0.208977 L-Serine + 0.004201 Sulfate + 0.000215957 5,6,7,8-Tetrahydrofolate + 0.000215957 Thiamine diphosphate + 0.245675 L-Threonine + 0.0550478 L-Tryptophan + 0.133541 L-Tyrosine + 0.0968419 Undecaprenyl-diphospho-N-acetylmuramoyl-(N-acetylglucosamine)-L-ala-D-glu-meso-2,6-diaminopimeloyl-D-ala-D-ala + 0.139553 UTP + 0.409798 L-Valine + 0.000330231 Zinc => 52.2462 ADP + 52.2462 H+ + 52.242 Phosphate + 0.749462 Diphosphate | cytosol | - | - | -
Ferredoxin : nadp reductase | H+ + NADH + 2 NADP+ + Ferredoxin (reduced form 4:2) => NAD+ + 2 NADPH + Ferredoxin (oxidized form 4:2) | cytosol | - | gltA [WP_004803360_1] | -
Pyruvate synthase | CoA + Pyruvate + Ferredoxin (oxidized form 4:2) <=> Acetyl-CoA + CO2 + H+ + Ferredoxin (reduced form 4:2) | cytosol | - | nifJ [WP_004802110_1] | -

Genes: HMPREF9943_RS06635, HMPREF9943_RS03565, gltA, HMPREF9943_RS03765, HMPREF9943_RS07845, HMPREF9943_RS07110, HMPREF9943_RS01575, gpmI, nifJ